Folate biosynthesis in an organism or community that the file does not name
Subsystem of iGD1348_working (diCenzo-GC/ViNE_Reconstruction), a genome-scale metabolic model of an organism or community that the file does not name. It holds 11 reactions and 10 genes.
The model file names no subsystems; reactions are grouped by the subsystem or pathway that their identifiers have in BiGG, VMH, KEGG or MetaCyc, so a group may be only a fragment of its pathway.

- NH3 + Chorismate <=> H2O + ADC in the cytosol. 4-amino-4-deoxychorismate synthase (EC 2.6.1.85), encoded by smc04013. PROTEIN_ASSOCIATION:(PabB);KEGG_RID:;PROTEIN_CLASS:;SUPPORT_LEVEL:Predicted;REFERENCES:;pabB did not appear essential in Tn-seq data (diCenzo et al 2018a), suggesting that if PabB catalyzes this reaction, there must be a bypass or another ezyme capable of complementing for its loss.  One possibility would be TrpE.  Additionally, generally this reaction would involve L-glutamate and have two subunits, PabB and PabA.  However, no pabA gene was found in the genome.  As PabA is not essential when there is exogenous ammonia, this reaction was prepared without PabA and with ammonia instead of glutam
- ADC => Pyruvate + H+ + ABEE in the cytosol. 4-amino-4-deoxychorismate lyase (EC 4.1.3.38), encoded by smc04014. PROTEIN_ASSOCIATION:(PabC);KEGG_RID:R05553;PROTEIN_CLASS:4.1.3.38;SUPPORT_LEVEL:Predicted;REFERENCES:;The gene smc04014 was annotated as a hypothetical protein in the genome.  However, given it is adjacent to pabB and its product has (weak) similarity to PabC enzymes, we predict this gene encodes a PabC enzyme and have annotated it as such.  However, smc04014 did not appear essential in Tn-seq data (diCenzo et al 2018a), suggesting that if if PabC catalyzes this reaction, there must be a bypass or another ezyme capable of complementing for its loss.  One possibility would be TrpG.
- ABEE + 2-Amino-4-hydroxy-6-hydroxymethyl-7-8-dihydropteridinediphosphate => PPi + Dihydropteroate in the cytosol. Dihydropteroate synthase (EC 2.5.1.15), encoded by smc00462. PROTEIN_ASSOCIATION:FolP;KEGG_RID:R03067;PROTEIN_CLASS:2.5.1.15;SUPPORT_LEVEL:Experimental;REFERENCES:diCenzo et al 2018a
- ATP + L-Glutamate + Dihydropteroate => ADP + Phosphate + H+ + Dihydrofolate in the cytosol. Dihydrofolate synthase (EC 6.3.2.12, 6.3.2.17), encoded by smc02763. PROTEIN_ASSOCIATION:FolC;KEGG_RID:R02237;PROTEIN_CLASS:6.3.2.17;SUPPORT_LEVEL:Experimental;REFERENCES:diCenzo et al 2018a
- H2O + GTP => Formamidopyrimidine nucleoside triphosphate in the cytosol. GTP cyclohydrolase - 1 (EC 3.5.4.16), encoded by smc01005. PROTEIN_ASSOCIATION:FolE;KEGG_RID:R00428;PROTEIN_CLASS:3.5.4.16;SUPPORT_LEVEL:Experimental;REFERENCES:diCenzo et al 2018a
- H2O + Formamidopyrimidine nucleoside triphosphate <=> Formate + H+ + 2,5-Diaminopyrimidine nucleoside triphosphate in the cytosol. GTP cyclohydrolase - 2 (EC 3.5.4.16), encoded by smc01005. PROTEIN_ASSOCIATION:FolE;KEGG_RID:R05046;PROTEIN_CLASS:3.5.4.16;SUPPORT_LEVEL:Experimental;REFERENCES:diCenzo et al 2018a
- 2,5-Diaminopyrimidine nucleoside triphosphate <=> 2,5-Diamino-6-(5'-triphosphoryl-3',4'-trihydroxy-2'-oxopentyl)- amino-4-oxopyrimidine in the cytosol. GTP cyclohydrolase - 3 (EC 3.5.4.16), encoded by smc01005. PROTEIN_ASSOCIATION:FolE;KEGG_RID:R05048;PROTEIN_CLASS:3.5.4.16;SUPPORT_LEVEL:Experimental;REFERENCES:diCenzo et al 2018a
- 2,5-Diamino-6-(5'-triphosphoryl-3',4'-trihydroxy-2'-oxopentyl)- amino-4-oxopyrimidine => H2O + 7,8-Dihydroneopterin 3'-triphosphate in the cytosol. GTP cyclohydrolase - 3 (EC 3.5.4.16), encoded by smc01005. PROTEIN_ASSOCIATION:FolE;KEGG_RID:R04639;PROTEIN_CLASS:3.5.4.16;SUPPORT_LEVEL:Experimental;REFERENCES:diCenzo et al 2018a
- 3 H2O + 7,8-Dihydroneopterin 3'-triphosphate => 3 Phosphate + 2 H+ + Dihydroneopterin in the cytosol. 2-Amino-4-hydroxy-6-(erythro-1,2,3-trihydroxypropyl) (EC 3.1.3.1), encoded by smc01907 or smc03108 or smc03243. PROTEIN_ASSOCIATION:(Smc01907 or Smc03108 or Smc03243);KEGG_RID:R04620;PROTEIN_CLASS:3.1.3.1;SUPPORT_LEVEL:Predicted;REFERENCES:;The ezyme(s) catalyzing this reaction has not been examined in S. meliloti.  The Smc01907 and Smc03108 were taken from the Kbase automated S. meliloti metabolic reconstruction, and Smc03243 is from KEGG.  Which, if any of these, perform this reaction requires further study.
- Dihydroneopterin <=> Glycolaldehyde + 6-hydroxymethyl dihydropterin in the cytosol. Dihydroneopterin aldolase (EC 4.1.2.25), encoded by smc00463. PROTEIN_ASSOCIATION:FolB;KEGG_RID:R03504;PROTEIN_CLASS:4.1.2.25;SUPPORT_LEVEL:Experimental;REFERENCES:diCenzo et al 2018a
- ATP + 6-hydroxymethyl dihydropterin <=> AMP + H+ + 2-Amino-4-hydroxy-6-hydroxymethyl-7-8-dihydropteridinediphosphate in the cytosol. 2-amino-4-hydroxy-6-hydroxymethyldihydropteridine diphosphokinase (EC 2.7.6.3), encoded by smc00465. PROTEIN_ASSOCIATION:FolK;KEGG_RID:R03503;PROTEIN_CLASS:2.7.6.3;SUPPORT_LEVEL:Experimental;REFERENCES:diCenzo et al 2018a